One subsystem of Path2Models BMID000000141495, a genome-scale metabolic model of Bifidobacterium animalis subsp. lactis (strain BB-12): 5 reactions and 3 genes.
The model assigns no subsystems; reactions are grouped by the KEGG pathway of their KEGG reaction, so a group may be only a fragment of its pathway. Arrows are two-way because the pipeline did not curate directions.

1. D-glyceraldehyde-3-phosphate aldose-ketose-isomerase, EC 5.3.1.1
   glycerone phosphate ⇌ D-glyceraldehyde 3-phosphate  (intracellular)
   Genes: BIF_01901

2. 1D-myo-inositol-3-phosphate lyase (isomerizing), EC 5.5.1.4
   beta-D-glucose 6-phosphate(2-) ⇌ 1D-myo-inositol 3-phosphate(2-)  (intracellular)
   Genes: BIF_00908

3. 1D-myo-Inositol 3-phosphate phosphohydrolase, EC 3.1.3.25
   H2O + 1D-myo-inositol 3-phosphate(2-) ⇌ myo-inositol + phosphate  (intracellular)
   Genes: BIF_01342

4. 1D-myo-Inositol 4-phosphate phosphohydrolase, EC 3.1.3.25
   H2O + 1D-myo-inositol 4-phosphate(2-) ⇌ myo-inositol + phosphate  (intracellular)
   Genes: BIF_01342

5. 1D-myo-Inositol 1-phosphate phosphohydrolase, EC 3.1.3.25
   H2O + 1D-myo-inositol 1-phosphate(2-) ⇌ myo-inositol + phosphate  (intracellular)
   Genes: BIF_01342

Subsystem: Inositol phosphate metabolism